One subsystem of AGORA2 Clostridium clostridioforme 90A7, a genome-scale metabolic model of Clostridium clostridioforme 90A7, version 2.01: 9 reactions and 26 genes.

1. N-acetylglutamate synthase, EC 2.3.1.1
   Acetyl-CoA + L-glutamate => N-acetyl-L-glutamate(2-) + CoA + H+  (cytosol)
   Genes: HMPREF1082_RS13115

2. Acetylornithine deacetylase, reversible, EC 3.5.1.14, 3.5.1.16
   N(2)-acetyl-L-ornithine + H2O <=> Acetate + Ornithine  (cytosol)
   Genes: (HMPREF1082_RS10915 or HMPREF1082_RS15730 or HMPREF1082_RS25855 or HMPREF1082_RS15720 or HMPREF1082_RS26515 or HMPREF1082_RS11910) or (WP_002591524.1 or WP_002592306.1 or WP_002590741.1)

3. L Citrulline N5 carbamoyldihydrolase
   L-citrulline + H2O + 2 H+ <=> CO2 + Ammonium + Ornithine  (cytosol)
   Genes: WP_002590632.1 or HMPREF1082_RS16415

4. Glycine Amidinotransferase, Cytosolic, EC 2.1.4.1
   L-arginine + Glycine <=> guanidinoacetic acid + Ornithine  (cytosol)
   Genes: HMPREF1082_RS03115 or WP_002569030.1 or HMPREF1082_RS26860

5. ornithine carbamoyltransferase, EC 2.1.3.3
   Carbamoyl phosphate + Ornithine <=> L-citrulline + H+ + phosphate  (cytosol)
   Genes: HMPREF1082_RS11915 or HMPREF1082_RS09330 or WP_002590228.1

6. Ornithine Decarboxylase, EC 4.1.1.17
   H+ + Ornithine => CO2 + Putrescine  (cytosol)
   Genes: HMPREF1082_RS03950 or WP_002592384.1 or HMPREF1082_RS26665 or WP_002571740.1

7. Spermidine Synthase, EC 2.5.1.16
   S-Adenosylmethioninamine + Putrescine => 5-Methylthioadenosine + H+ + Spermidine  (cytosol)
   Genes: WP_002589711.1 or HMPREF1082_RS04575

8. N-acetyl-g-glutamyl-phosphate reductase, EC 1.2.1.38
   2-acetamido-5-oxopentanoate + NADP+ + phosphate <=> N-acetyl-L-gamma-glutamyl phosphate(3-) + H+ + NADPH  (cytosol)
   Genes: HMPREF1082_RS13125 or WP_002575802.1

9. L-Glutamate 5-Semialdehyde Dehydratase (Spontaneous)
   L-Glutamate 5-semialdehyde => 1-Pyrroline-5-carboxylate + H2O + H+  (cytosol)

Subsystem: Urea cycle